One subsystem of Coproplasma_avistercoris_corn_gapFilled_adapted (ParkinsonLab/Chicken_microbiome), a genome-scale metabolic model of an organism or community that the file does not name: 5 reactions and 1 gene.

reaction | equation | compartment | EC | gene rule | PMID
alpha-D-Glucose 1-phosphate 1,6-phosphomutase | Glucose-1-phosphate <-> D-glucose-6-phosphate | cytosol | 5.4.2.2, 2.7.5.1 | k141_209_825_2357 | -
D-Ribose 1,5-phosphomutase | Ribose 1-phosphate <-> ribose-5-phosphate | cytosol | 5.4.2.2, 2.7.5.1 | k141_209_825_2357 | -
alpha-D-Hexose 1-phosphate 1,6-phosphomutase | alpha-D-Hexose 1-phosphate <-> alpha-D-Hexose 6-phosphate | cytosol | 5.4.2.2, 2.7.5.1 | k141_209_825_2357 | -
alpha-D-glucose 1,6-phosphomutase | Glucose-1-phosphate <-> beta-D-Glucose 6-phosphate | cytosol | 5.4.2.2, 2.7.5.1 | k141_209_825_2357 | -
D-Ribose 1,5-phosphomutase | Ribose 1-phosphate <-> alpha-D-Ribose 5-phosphate | cytosol | 5.4.2.2, 2.7.5.1 | k141_209_825_2357 | -

Subsystem: UDP-alpha-D-glucose biosynthesis I